A KEGG organism pathway
Organism: Listeria monocytogenes N53-1 (serotype 1/2a) (Prokaryotes > Bacteria > Bacilli > Listeria)
Derived from the reference map by orthology, which does not show that the pathway is active here.

Reaction sequence 1:
1) D-Glucose 1-phosphate => dTDP-glucose. dTTP + D-Glucose 1-phosphate <=> Diphosphate + dTDP-glucose (R02328, EC 2.7.7.24). Catalysed by glucose-1-phosphate thymidylyltransferase: BN419_1296.
2) dTDP-glucose => dTDP-4-oxo-6-deoxy-D-glucose. dTDP-glucose <=> dTDP-4-oxo-6-deoxy-D-glucose + H2O (R06513, EC 4.2.1.46). Catalysed by dTDP-glucose 4,6-dehydratase: BN419_1298.
3) dTDP-4-oxo-6-deoxy-D-glucose <=> dTDP-4-dehydro-beta-L-rhamnose (R06514, EC 5.1.3.13). Catalysed by dTDP-4-dehydrorhamnose 3,5-epimerase: BN419_1297.
4) dTDP-4-dehydro-beta-L-rhamnose => dTDP-L-rhamnose. dTDP-L-rhamnose + NADP+ <=> dTDP-4-dehydro-beta-L-rhamnose + NADPH + H+ (R02777, EC 1.1.1.133). Catalysed by dTDP-4-dehydrorhamnose reductase: BN419_1299.

The pathway described above: Polyketide sugar unit biosynthesis - Listeria monocytogenes N53-1 (serotype 1/2a)
KEGG pathway lmob00523
Class: Metabolism > Metabolism of terpenoids and polyketides

Modules complete in this genome:
  dTDP-L-Rha biosynthesis, Glc-1P => dTDP-L-Rha (M00793)
